Cardiolipin Biosynthesis CL(a-13:0/i-14:0/a-21:0/a-21:0) (SMP0045974, PW046880)

Organism: Homo sapiens
Category: Disease

Summary:
Cardiolipin (CL) is an important component of the inner mitochondrial membrane where it constitutes about 20% of the total lipid composition. It is essential for the optimal function of numerous enzymes that are involved in mitochondrial energy metabolism. (Wikipedia) Cardiolipin biosynthesis occurs mainly in the mitochondria, but there also exists an alternative synthesis route for CDP-diacylglycerol that takes place in the endoplasmic reticulum. This second route may supplement this pathway. All membrane-localized enzymes are coloured dark green in the image. First, dihydroxyacetone phosphate (or glycerone phosphate) from glycolysis is used by the cytosolic enzyme glycerol-3-phosphate dehydrogenase [NAD(+)] to synthesize sn-glycerol 3-phosphate. Second, the mitochondrial outer membrane enzyme glycerol-3-phosphate acyltransferase esterifies an acyl-group to the sn-1 position of sn-glycerol 3-phosphate to form 1-acyl-sn-glycerol 3-phosphate (lysophosphatidic acid or LPA). Third, the enzyme 1-acyl-sn-glycerol-3-phosphate acyltransferase converts LPA into phosphatidic acid (PA or 1,2-diacyl-sn-glycerol 3-phosphate) by esterifying an acyl-group to the sn-2 position of the glycerol backbone. PA is then transferred to the inner mitochondrial membrane to continue cardiolipin synthesis. Fourth, magnesium-dependent phosphatidate cytidylyltransferase catalyzes the conversion of PA into CDP-diacylglycerol. Fifth, CDP-diacylglycerol--glycerol-3-phosphate 3-phosphatidyltransferase synthesizes phosphatidylglycerophosphate (PGP). Sixth, phosphatidylglycerophosphatase and protein-tyrosine phosphatase dephosphorylates PGP to form phosphatidylglycerol (PG). Last, cardiolipin synthase catalyzes the synthesis of cardiolipin by transferring a phosphatidyl group from a second CDP-diacylglycerol to PG. It requires a divalent metal cation cofactor. Newly synthesized cardiolipins undergo remodeling, a process carried out by the enzyme tafazzin. A mutated tafazzin gene disrupts this post-synthetic remodeling and causes Barth syndrome (BTHS), an X-linked human disease (PMID: 16973164). BTHS patients seem to lack acyl specificity and consequently, many potential cardiolipin species can exist (PMID: 16226238).

Proteins:
Phosphatidate cytidylyltransferase 2 (CDS2, O95674); Cardiolipin synthase (CRLS1, Q9UJA2); CDP-diacylglycerol--glycerol-3-phosphate 3-phosphatidyltransferase, mitochondrial (PGS1, Q32NB8); Glycerol-3-phosphate acyltransferase 1, mitochondrial (GPAM, Q9HCL2); Glycerol-3-phosphate dehydrogenase [NAD(+)], cytoplasmic (GPD1, P21695); Phosphatidylglycerophosphatase and protein-tyrosine phosphatase 1 (PTPMT1, Q8WUK0); 1-acyl-sn-glycerol-3-phosphate acyltransferase epsilon (AGPAT5, Q9NUQ2)

Metabolites:
Anteisotridecanoyl-CoA; CDP-DG(a-13:0/i-14:0); CDP-DG(a-21:0/a-21:0); CL(a-13:0/i-14:0/a-21:0/a-21:0); Coenzyme A; Cytidine monophosphate; Cytidine triphosphate; Dihydroxyacetone phosphate; Glycerol 3-phosphate; Hydrogen Ion; Isotetradecanoyl-CoA; LPA(a-13:0/0:0); NAD; NADH; PA(a-13:0/i-14:0); PG(a-13:0/i-14:0); PGP(a-13:0/i-14:0); Phosphate; Pyrophosphate; Water

Steps:
1. NADH + Dihydroxyacetone phosphate + Hydrogen Ion => NAD + Glycerol 3-phosphate; catalysed by Glycerol-3-phosphate dehydrogenase [NAD(+)], cytoplasmic (GPD1)
2. Anteisotridecanoyl-CoA + Glycerol 3-phosphate => Coenzyme A + LPA(a-13:0/0:0); catalysed by Glycerol-3-phosphate acyltransferase 1, mitochondrial (GPAM)
3. LPA(a-13:0/0:0) + Isotetradecanoyl-CoA => Coenzyme A + PA(a-13:0/i-14:0); catalysed by 1-acyl-sn-glycerol-3-phosphate acyltransferase epsilon (AGPAT5)
4. Cytidine triphosphate + PA(a-13:0/i-14:0) => CDP-DG(a-13:0/i-14:0) + Pyrophosphate; catalysed by Phosphatidate cytidylyltransferase 2 (CDS2); EC 2.7.7.41
5. CDP-DG(a-13:0/i-14:0) + Glycerol 3-phosphate => Cytidine monophosphate + PGP(a-13:0/i-14:0); catalysed by CDP-diacylglycerol--glycerol-3-phosphate 3-phosphatidyltransferase, mitochondrial (PGS1); EC 2.7.8.5
6. Water + PGP(a-13:0/i-14:0) => PG(a-13:0/i-14:0) + Phosphate; catalysed by Phosphatidylglycerophosphatase and protein-tyrosine phosphatase 1 (PTPMT1)
7. CDP-DG(a-21:0/a-21:0) + PG(a-13:0/i-14:0) => Cytidine monophosphate + CL(a-13:0/i-14:0/a-21:0/a-21:0); catalysed by Cardiolipin synthase (CRLS1)

Linked pathways:
Glycolysis via Dihydroxyacetone phosphate

References:
PMID 16678169, PMID 21173190, PMID 22409430, PMID 18238778, PMID 16460752, PMID 24549054, PMID 7772607, PMID 14702039, PMID 17974005